A KEGG organism pathway
Organism: Sphingomonas sp. gentR
Projected from a reference pathway through KEGG orthologs, so not all of it need apply to this organism.
Only part of this genome's gene assignments is listed here.

## Reactions
* 2-Dehydro-3-deoxy-D-arabino-heptonate 7-phosphate => 3-Dehydroquinate. 2-Dehydro-3-deoxy-D-arabino-heptonate 7-phosphate <=> 3-Dehydroquinate + Orthophosphate (R03083, EC 4.2.3.4). Catalysed by 3-dehydroquinate synthase: aroB (V3I01_08880).
* Phenylpyruvate <=> L-Phenylalanine. L-Phenylalanine + 2-Oxoglutarate <=> Phenylpyruvate + L-Glutamate (R00694, EC 2.6.1.9). Catalysed by histidinol-phosphate aminotransferase: hisC (V3I01_16625).
* 3-(4-Hydroxyphenyl)pyruvate <=> L-Tyrosine. L-Tyrosine + 2-Oxoglutarate <=> 3-(4-Hydroxyphenyl)pyruvate + L-Glutamate (R00734, EC 2.6.1.9). Catalysed by histidinol-phosphate aminotransferase: hisC.

This pathway is Phenylalanine, tyrosine and tryptophan biosynthesis - Sphingomonas sp. gentR.
KEGG pathway spge00400
Class: Metabolism > Amino acid metabolism
